# Cardiolipin Biosynthesis CL(18:1(9Z)/18:0/18:2(9Z,12Z)/20:3(11Z,14Z,17Z)) (SMP0652586)

Organism: Rattus norvegicus
Category: Metabolite Pathway / Metabolic
Propagated by homology from SMP0214469

## Description
Cardiolipin (CL) is an important component of the inner mitochondrial membrane where it constitutes about 20% of the total lipid composition. It is essential for the optimal function of numerous enzymes that are involved in mitochondrial energy metabolism (Wikipedia). Cardiolipin biosynthesis occurs mainly in the mitochondria, but there also exists an alternative synthesis route for CDP-diacylglycerol that takes place in the endoplasmic reticulum. This second route may supplement this pathway. All membrane-localized enzymes are coloured dark green in the image. First, dihydroxyacetone phosphate (or glycerone phosphate) from glycolysis is used by the cytosolic enzyme glycerol-3-phosphate dehydrogenase [NAD(+)] to synthesize sn-glycerol 3-phosphate. Second, the mitochondrial outer membrane enzyme glycerol-3-phosphate acyltransferase esterifies an acyl-group to the sn-1 position of sn-glycerol 3-phosphate to form 1-acyl-sn-glycerol 3-phosphate (lysophosphatidic acid or LPA). Third, the enzyme 1-acyl-sn-glycerol-3-phosphate acyltransferase converts LPA into phosphatidic acid (PA or 1,2-diacyl-sn-glycerol 3-phosphate) by esterifying an acyl-group to the sn-2 position of the glycerol backbone. PA is then transferred to the inner mitochondrial membrane to continue cardiolipin synthesis. Fourth, magnesium-dependent phosphatidate cytidylyltransferase catalyzes the conversion of PA into CDP-diacylglycerol. Fifth, CDP-diacylglycerol--glycerol-3-phosphate 3-phosphatidyltransferase synthesizes phosphatidylglycerophosphate (PGP). Sixth, phosphatidylglycerophosphatase and protein-tyrosine phosphatase dephosphorylates PGP to form phosphatidylglycerol (PG). Last, cardiolipin synthase catalyzes the synthesis of cardiolipin by transferring a phosphatidyl group from a second CDP-diacylglycerol to PG. It requires a divalent metal cation cofactor.

## References
PMID 15057822, PMID 22673903, PMID 15489334, PMID 15632090